One subsystem of Staphylococcus_intermedius_ATCC_27335 (opencobra/cobratoolbox), a genome-scale metabolic model of Staphylococcus intermedius: 10 reactions and 9 genes.

reaction | equation | compartment | EC | gene rule | PMID
chorismate synthase | 5-O-(1-Carboxyvinyl)-3-phosphoshikimate => phosphate + chorismate | cytosol | 4.2.3.5 | g.31991.CDS.32 | -
3-deoxy-D-arabino-heptulosonate 7-phosphate synthetase | H2O + Phosphoenolpyruvate + D-Erythrose 4-phosphate => phosphate + 2-Dehydro-3-deoxy-D-arabino-heptonate 7-phosphate | cytosol | 2.5.1.54 | unknown genes and g.31991.CDS.1319 | -
3-dehydroquinate synthase | 2-Dehydro-3-deoxy-D-arabino-heptonate 7-phosphate => phosphate + 3-Dehydroquinate | cytosol | 4.2.3.4 | g.31991.CDS.654 | -
3-dehydroquinate dehydratase, irreversible | 3-Dehydroquinate => H2O + 3-Dehydroshikimate | cytosol | 4.2.1.10 | g.31991.CDS.759 | -
shikimate dehydrogenase | H+ + NADPH + 3-Dehydroshikimate <=> NADP+ + Shikimate | cytosol | 1.1.1.25, 1.1.1.282 | g.31991.CDS.766 | -
shikimate kinase | ATP + Shikimate => H+ + ADP + Shikimate 5-phosphate | cytosol | 2.7.1.71 | g.31991.CDS.2 | -
L-arogenate:2-oxoglutarate aminotransferase | Oxaloacetate + L-Arogenate <=> L-aspartate(1-) + Prephenate | cytosol | - | g.31991.CDS.947 | -
prephenate dehydratase | H+ + Prephenate => H2O + CO2 + keto-phenylpyruvate | cytosol | 4.2.1.51, 4.2.1.91 | g.31991.CDS.925 | -
phenylalanine transaminase | 2-Oxoglutarate + L-phenylalanine <=> L-glutamate(1-) + keto-phenylpyruvate | cytosol | 2.6.1.1, 2.6.1.5, 2.6.1.57 | g.31991.CDS.947 | -
L-Phenylalanine carboxy-lyase | H+ + L-phenylalanine => CO2 + 2-phenylethanaminium | cytosol | 4.1.1.28, 4.1.1.53 | g.31991.CDS.534 | -

Subsystem: Phenylalanine metabolism